Alternate Carbon, Levulinate Metabolism in an organism or community that the file does not name
Subsystem of SRR9220207.asm1 (Gibbons-Lab/2021_microbiome_course_data), a genome-scale metabolic model of an organism or community that the file does not name. It holds 7 reactions and 1 gene.
The model file names no subsystems; reactions are grouped by the subsystem or pathway that their identifiers have in BiGG, VMH, KEGG or MetaCyc, so a group may be only a fragment of its pathway.

1. Levulinate CoA ligase
   4 Oxopentanoate + ATP + CoA → 4 Oxopentanoyl CoA + AMP + Diphosphate  (cytosol)

2. 4 Oxopentanoyl CoA 4 dehydrogenase (NAD)
   4 Oxopentanoyl CoA + H+ + NADH → 4 Hydroxypentanoyl CoA + NAD+  (cytosol)
   Genes: k141_27_8

3. 4 Hydroxypentanoyl CoA kinase
   4 Hydroxypentanoyl CoA + ATP → 4 Phosphooxypentanoyl CoA + ADP + H+  (cytosol)

4. 4 (Phosphooxy pentanoyl CoA mutase
   4 Phosphooxypentanoyl CoA → 3 Pentenoyl CoA + Phosphate  (cytosol)

5. 4 (Phosphooxy pentanoyl CoA mutase
   3 Pentenoyl CoA ⇌ 2 Pentenoyl CoA  (cytosol)

6. 4 (Phosphooxy pentanoyl CoA mutase
   2 Pentenoyl CoA + H2O → 3-Hydroxypentoyl-CoA  (cytosol)

7. 4 Oxopentanoyl CoA 4 dehydrogenase (NADP)
   4 Oxopentanoyl CoA + H+ + NADPH → 4 Hydroxypentanoyl CoA + NADP+  (cytosol)
   Genes: k141_27_8